1472761.0 (lanl/friendlyNets): Streptomycin biosynthesis
Organism: Enorma massiliensis
6 reactions and 6 genes.
The model file names no subsystems; reactions are grouped by the subsystem or pathway that their identifiers have in BiGG, VMH, KEGG or MetaCyc, so a group may be only a fragment of its pathway.

1. myo-Inositol:NAD+ 2-oxidoreductase, EC 1.1.1.18
   L-Inositol + NAD <=> 2-Inosose + NADH + H+  (cytosol)
   Genes: WP_087186448.1

2. dTTP:alpha-D-glucose-1-phosphate thymidylyltransferase, EC 2.7.7.24
   Glucose-1-phosphate + TTP => PPi + dTDPglucose  (cytosol)
   Genes: WP_087185709.1

3. dTDPglucose 4,6-hydro-lyase, EC 4.2.1.46
   dTDPglucose => H2O + dTDP-4-oxo-6-deoxy-D-glucose  (cytosol)
   Genes: WP_087185706.1

4. dTDP-4-dehydro-6-deoxy-D-glucose 3,5-epimerase, EC 5.1.3.13
   dTDP-4-oxo-6-deoxy-D-glucose <=> dTDP-4-oxo-L-rhamnose  (cytosol)
   Genes: WP_087185705.1

5. dTDP-6-deoxy-L-mannose:NADP+ 4-oxidoreductase, EC 1.1.1.133
   dTDP-rhamnose + NADP <=> NADPH + H+ + dTDP-4-oxo-L-rhamnose  (cytosol)
   Genes: WP_019127384.1 or WP_087185705.1

6. ATP:D-glucose 6-phosphotransferase, EC 2.7.1.1, 2.7.1.2
   ATP + D-Glucose => ADP + H+ + D-glucose-6-phosphate  (cytosol)
   Genes: WP_087186402.1